Nitrogen metabolism in Novosphingobium sp. MBES04
Subsystem of 1206458.0 (lanl/friendlyNets), a genome-scale metabolic model of Novosphingobium sp. MBES04. It holds 6 reactions and 10 genes.
The model file names no subsystems; reactions are grouped by the subsystem or pathway that their identifiers have in BiGG, VMH, KEGG or MetaCyc, so a group may be only a fragment of its pathway.

reaction | equation | compartment | EC | gene rule | PMID
ammonium-hydroxide:NADP+ oxidoreductase | Nitrite + 3 NADH + 5 H+ => 2 H2O + 3 NAD + NH3 | cytosol | 1.6.6.-, 1.7.1.15, 1.7.1.4 | (GAM03096.1 or GAM03095.1) and GAM03098.1 and GAM03097.1 | -
carbonate hydro-lyase (carbon-dioxide-forming) | H+ + H2CO3 <=> H2O + CO2 | cytosol | 4.2.1.1 | GAM06666.1 or GAM05685.1 | -
reduced ferredoxin:dinitrogen oxidoreductase (ATP-hydrolysing) | N2 + 16 H2O + 16 ATP + 8 Reducedferredoxin => 16 ADP + 16 Phosphate + 2 NH3 + 6 H+ + 8 Oxidizedferredoxin + H2 | cytosol | 1.18.6.1 | GAM05306.1 or GAM05307.1 or GAM05308.1 | -
Nitrite reductase (NAD(P)H) | 3 NADPH + 5 H+ + Nitrite => 2 H2O + 3 NADP + NH3 | cytosol | 1.7.1.4 | GAM03097.1 or GAM03098.1 | -
Cyanate C-N-lyase | Cyanate + H+ + H2CO3 <=> Carbamate + CO2 | cytosol | 4.2.1.104 | GAM03099.1 | -
carbamate hydro-lyase | 2 H+ + Carbamate => CO2 + NH3 | cytosol | 3.5.1.110, 4.2.1.104 | - | -

Genes: GAM03096.1, GAM03095.1, GAM03098.1, GAM03097.1, GAM06666.1, GAM05685.1, GAM05306.1, GAM05307.1, GAM05308.1, GAM03099.1